PWY-8328 in an organism or community that the file does not name
Subsystem of GCA_000011065.1 (dienerlab/2026_strain_course), a genome-scale metabolic model of an organism or community that the file does not name. It holds 3 reactions and 1 gene.

reaction | equation | compartment | EC | gene rule | PMID
rxn00175_c0: Acetate:CoA ligase (AMP-forming) | ATP + CoA + Acetate => H+ + AMP + PPi + Acetyl-CoA | cytosol | 6.2.1.1 | AE015928_1_3855 | -
rxn00226_c0: ATP:acetate adenylyltransferase | ATP + Acetate => PPi + Acetyl adenylate | cytosol | 6.2.1.1 | AE015928_1_3855 | -
rxn00176_c0: acetyl adenylate:CoA acetyltransferase | CoA + Acetyl adenylate => H+ + AMP + Acetyl-CoA | cytosol | 6.2.1.1 | AE015928_1_3855 | -